2702.464 (emmamglass/bacterialvaginosis_interactions): D-Glutamine and D-glutamate metabolism
Organism: Gardnerella vaginalis
3 reactions and 3 genes.
The model file names no subsystems; reactions are grouped by the subsystem or pathway that their identifiers have in BiGG, VMH, KEGG or MetaCyc, so a group may be only a fragment of its pathway.
The model names genes by KEGG entries, such as gva:HMPREF0424_1100. These are probably homologs, not this organism's own genes.

1. UDP-N-acetylmuramate:L-alanine ligase (ADP-forming) (rxn02286_c), EC 6.3.2.8
   UDP-MurNAc + ATP + L-Alanine -> UDP-N-acetylmuramoyl-L-alanine + ADP + Phosphate + H+  (cytosol)
   Genes: gva:HMPREF0424_1100

2. UDP-N-acetylmuramoyl-L-alanine:D-glutamate ligase(ADP-forming) (rxn02008_c), EC 6.3.2.9
   UDP-N-acetylmuramoyl-L-alanine + ATP + D-Glutamate -> UDP-N-acetylmuramoyl-L-alanyl-D-glutamate + ADP + Phosphate + H+  (cytosol)
   Genes: gva:HMPREF0424_1103

3. Glutamate Racemase (rxn00193_c), EC 5.1.1.3
   L-Glutamate <-> D-Glutamate  (cytosol)
   Genes: gva:HMPREF0424_0440

Genes: gva:HMPREF0424_1100, gva:HMPREF0424_0440, gva:HMPREF0424_1103